Organism: Saccharomyces cerevisiae S288C
Source: YMDB

Proteins:
Probable 1-acyl-sn-glycerol-3-phosphate acyltransferase (SLC1, YDL052C, P33333); Glycerol-3-phosphate O-acyltransferase 1 (GPT1, YBL011W, P32784); Glycerol-3-phosphate O-acyltransferase 2 (GPT2, YKR067W, P36148); Lysophospholipid acyltransferase (ALE1, YOR175C, Q08548); CDP-diacylglycerol--glycerol-3-phosphate 3-phosphatidyltransferase (PGS1, YCL004W, P25578); Phosphatidate cytidylyltransferase (CDS1, YBR029C, P38221); Cardiolipin synthase (CRD1, YDL142C, Q07560); Lipase 5 (TGL5, YOR081C, Q12043); Lipase 4 (TGL4, YKR089C, P36165); Phosphatidylglycerophosphatase GEP4, mitochondrial (GEP4, YHR100C, P38812); Taz1p (N1NWI7); Cld1p (N1P9W4); Mitochondrial distribution and morphology protein 35 (MDM35, YKL053C-A, O60200); Mitochondrial distribution and morphology protein 10 (MDM10, YAL010C, P18409); Maintenance of mitochondrial morphology protein 1 (MMM1, YLL006W, P41800); Mitochondrial distribution and morphology protein 34 (MDM34, YGL219C, P53083); Phosphatidate cytidylyltransferase, mitochondrial (TAM41, YGR046W, P53230); Protein UPS1, mitochondrial (UPS1, YLR193C, Q05776); Lysophosphatidic acid:oleoyl-CoA acyltransferase 1 (LOA1, YPR139C, Q06508); Mitochondrial distribution and morphology protein 12 (MDM12, YOL009C, Q92328)

Metabolites:
Coenzyme A; Glycerol 3-phosphate; Pyrophosphate; LPA(16:0/0:0); Cytidine triphosphate; Palmityl-CoA; Dihydroxyacetone phosphate; Cytidine monophosphate; NADPH; NADP; hexadec-2-enoyl-CoA; palmitoyl-CoA; hydron; water; phosphate; PA(16:0/16:1(9Z)); CL(15:0/15:1(11Z)/16:1(11Z)/22:0); 1-MLCL(0:0/16:0/16:0/16:0); 2-MLCL(16:0/16:0/16:0/0:0); CDP-DG(15:0/15:1(11Z)); CDP-DG(16:1(11Z)/22:0); PA(15:0/15:1(11Z)); PGP(15:0/15:1(11Z)); PG(15:0/15:1(11Z)); Glycerone phosphate

Reactions of these enzymes among the pathway's metabolites:
1. PA(15:0/15:1(11Z)) + Hydrogen Ion + Cytidine triphosphate => Pyrophosphate + CDP-DG(15:0/15:1(11Z)); enzyme: Phosphatidate cytidylyltransferase (CDS1), Phosphatidate cytidylyltransferase, mitochondrial (TAM41)
2. CDP-DG(15:0/15:1(11Z)) + Glycerol 3-phosphate => PGP(15:0/15:1(11Z)) + Hydrogen Ion + Cytidine monophosphate; enzyme: CDP-diacylglycerol--glycerol-3-phosphate 3-phosphatidyltransferase (PGS1)
3. PGP(15:0/15:1(11Z)) + Water => Phosphate + PG(15:0/15:1(11Z)); enzyme: Phosphatidylglycerophosphatase GEP4, mitochondrial (GEP4)
4. PG(15:0/15:1(11Z)) + CDP-DG(16:1(11Z)/22:0) => Cytidine monophosphate + Hydrogen Ion + CL(15:0/15:1(11Z)/16:1(11Z)/22:0); enzyme: Cardiolipin synthase (CRD1)
5. CL(15:0/15:1(11Z)/16:1(11Z)/22:0) => 1-MLCL(0:0/16:0/16:0/16:0); enzyme: Cld1p (N1P9W4)
6. 2-MLCL(16:0/16:0/16:0/0:0) => CL(15:0/15:1(11Z)/16:1(11Z)/22:0); enzyme: Taz1p (N1NWI7)

Pathway: Cardiolipin Biosynthesis CL(15:0/15:1(11Z)/16:1(11Z)/22:0) (PW011537)